Path2Models BMID000000142664: Glutathione metabolism
Organism: Chlamydia trachomatis F/SW5
4 reactions and 5 genes.
The model assigns no subsystems; reactions are grouped by the KEGG pathway of their KEGG reaction, so a group may be only a fragment of its pathway. Arrows are two-way because the pipeline did not curate directions.

1. 6-phospho-D-gluconate:NADP+ 2-oxidoreductase (decarboxylating), EC 1.1.1.-, 1.1.1.44
   CO(2) + D-ribulose 5-phosphate(2-) + NADPH <-> 6-phosphonatooxy-D-gluconate + NADP(+)  (intracellular)
   Genes: FSW5_0641 or MetaCyc_GJU4_67_MONOMER

2. D-glucose-6-phosphate:NADP+ 1-oxidoreductase, EC 1.1.1.49
   H(+) + 6-O-phosphono-D-glucono-1,5-lactone + NADPH <-> NADP(+) + beta-D-glucose 6-phosphate(2-)  (intracellular)
   Genes: FSW5_1861 or MetaCyc_GJU4_194_MONOMER

3. L-cysteinylglycine dipeptidase, EC 3.4.11.1, 3.4.11.2, 3.4.11.23, 3.4.13.-, 3.4.13.18, 3.4.13.3
   H2O + L-cysteinylglycine <-> glycine + L-cysteine zwitterion  (intracellular)
   Genes: FSW5_0461

4. R04951, EC 3.4.11.1, 3.4.11.2, 3.4.11.23, 3.4.13.-
   H2O + R-S-Cysteinylglycine <-> S-alkyl-L-cysteine + glycine  (intracellular)
   Genes: FSW5_0461

Genes: FSW5_0641, MetaCyc_GJU4_67_MONOMER, FSW5_1861, MetaCyc_GJU4_194_MONOMER, FSW5_0461